Peptide metabolism in Enterococcus faecalis V587
Subsystem of AGORA2 Enterococcus faecalis V587, a genome-scale metabolic model of Enterococcus faecalis V587, version 2.01. It holds 18 reactions and 2 genes.

reaction | equation | compartment | EC | gene rule | PMID
ALAASP1c: Hydrolysis of L-alanyl-L-aspartate | L-alanyl-L-aspartate + Water ⇌ L-alanine + L-aspartate | cytosol | 3.4.11.23 | UCK_RS14285 or UCK_RS08090 | -
ALAGLN1c: Hydrolysis of L-alanyl-L-glutamine | L-alanyl-L-glutamine + Water ⇌ L-alanine + L-glutamine | cytosol | 3.4.11.23 | UCK_RS14285 or UCK_RS08090 | -
ALAGLU1c: Hydrolysis of L-alanyl-L-glutamate | L-alanyl-L-glutamate + Water ⇌ L-alanine + L-glutamate | cytosol | 3.4.11.23 | UCK_RS14285 or UCK_RS08090 | -
ALAGLY1c: Hydrolysis of L-alanylglycine | L-alanylglycine + Water ⇌ L-alanine + Glycine | cytosol | 3.4.11.23 | UCK_RS14285 or UCK_RS08090 | -
ALAHIS1c: Hydrolysis of L-alanyl-L-histidine | L-alanyl-L-histidine + Water ⇌ L-alanine + L-histidine | cytosol | 3.4.11.23 | UCK_RS14285 or UCK_RS08090 | -
ALALEU1c: Hydrolysis of L-alanyl-L-leucine | L-alanyl-L-leucine + Water ⇌ L-alanine + L-leucine | cytosol | 3.4.11.23 | UCK_RS14285 or UCK_RS08090 | -
ALATHR1c: Hydrolysis of L-alanyl-L-threonine | L-alanyl-L-threonine + Water ⇌ L-alanine + L-threonine | cytosol | 3.4.11.23 | UCK_RS14285 or UCK_RS08090 | -
METALA1c: Hydrolysis of L-methionyl-L-alanine | Water + L-methionyl-L-alanine ⇌ L-alanine + L-methionine | cytosol | 3.4.11.23 | UCK_RS14285 or UCK_RS08090 | -
GLYMET1c: Hydrolysis of Glycyl-L-methionine | Glycyl-L-methionine + Water ⇌ Glycine + L-methionine | cytosol | 3.4.11.23 | UCK_RS14285 or UCK_RS08090 | -
GLYASN1c: Hydrolysis of Glycyl-L-asparagine | Glycyl-L-asparagine + Water ⇌ L-asparagine + Glycine | cytosol | 3.4.11.23 | UCK_RS14285 or UCK_RS08090 | -
GLYASP1c: Hydrolysis of Glycyl-L-aspartate | Glycyl-L-aspartate + Water ⇌ L-aspartate + Glycine | cytosol | 3.4.11.23 | UCK_RS14285 or UCK_RS08090 | -
GLYGLN1c: Hydrolysis of Glycyl-L-glutamine | Glycyl-L-glutamine + Water ⇌ L-glutamine + Glycine | cytosol | 3.4.11.23 | UCK_RS14285 or UCK_RS08090 | -
GLYGLU1c: Hydrolysis of Glycyl-L-glutamate | Glycyl-L-glutamate + Water ⇌ L-glutamate + Glycine | cytosol | 3.4.11.23 | UCK_RS14285 or UCK_RS08090 | -
GLYLEUHYDROc: Hydrolysis of Glycylleucine | Glycylleucine + Water ⇌ Glycine + L-leucine | cytosol | 3.4.11.2 | UCK_RS14285 or UCK_RS08090 | -
GLYPHEHYc: Hydrolysis of Glycylphenylalanine | Glycylphenylalanine + Water ⇌ Glycine + L-phenylalanine | cytosol | 3.4.11.2 | UCK_RS14285 or UCK_RS08090 | -
GLYPROPRO1c: Hydrolysis of Prolylglycine | Glycylproline + Water ⇌ Glycine + L-proline | cytosol | 3.4.13.18 | UCK_RS14285 or UCK_RS08090 | -
GLYTYR1c: Hydrolysis of Glycyl-L-tyrosine | Glycyl-L-tyrosine + Water ⇌ Glycine + L-tyrosine | cytosol | 3.4.11.23 | UCK_RS14285 or UCK_RS08090 | -
AMPTASEGC: Gly-Cys aminopeptidase | Gly-Cys + Water → L-cysteine + Glycine | cytosol | - | UCK_RS14285 or UCK_RS08090 | -

Genes: UCK_RS14285, UCK_RS08090